Glycolysis/gluconeogenesis in Cronobacter sakazakii 680
Subsystem of AGORA2 Cronobacter sakazakii 680, a genome-scale metabolic model of Cronobacter sakazakii 680, version 2.01. It holds 39 reactions and 73 genes.

reaction | equation | compartment | EC | gene rule | PMID
6PHBG: 6-phospho-beta-glucosidase | H2O + Salicin 6-phosphate -> 2-(Hydroxymethyl)phenol + D-Glucose 6-phosphate | cytosol | 3.2.1.86 | BN126_RS11345 or CsakCS931_RS09640 or BN126_RS09970 or CsakCS931_RS19825 or WP_007894061.1 or BN126_RS01055 or CsakCS931_RS13325 | -
G6PI: alpha-D-Glucose 6-phosphate ketol-isomerase | D-Glucose 6-phosphate <-> beta-D-glucose 6-phosphate | cytosol | 5.3.1.9 | BN126_RS15350 or pgi | -
G6PI3: beta-D-Glucose 6-phosphate ketol-isomerase | beta-D-glucose 6-phosphate <-> D-Fructose 6-phosphate | cytosol | 5.3.1.9 | BN126_RS15350 or pgi | -
PFK: Phosphofructokinase | ATP + D-Fructose 6-phosphate -> ADP + D-Fructose 1,6-bisphosphate + H+ | cytosol | 2.7.1.11 | BN126_RS10065 or BN126_RS08575 or BN126_RS20015 | -
FBA: Fructose-Bisphosphate Aldolase | D-Fructose 1,6-bisphosphate <-> Dihydroxyacetone phosphate + Glyceraldehyde 3-phosphate | cytosol | 4.1.2.13 | BN126_RS11270 or BN126_RS00015 | -
TPI: Triose-Phosphate Isomerase | Dihydroxyacetone phosphate <-> Glyceraldehyde 3-phosphate | cytosol | 5.3.1.1 | BN126_RS04755 | -
GAPD: Glyceraldehyde-3-Phosphate Dehydrogenase | Glyceraldehyde 3-phosphate + NAD+ + phosphate <-> 3-Phospho-D-glyceroyl phosphate + H+ + NADH | cytosol | 1.2.1.12, 1.2.1.59 | BN126_RS10220 or BN126_RS16710 | -
ACYP: Acylphosphatase | 3-Phospho-D-glyceroyl phosphate + H2O -> 3-Phospho-D-glycerate + H+ + phosphate | cytosol | 3.6.1.7 | BN126_RS05655 | -
PGK: Phosphoglycerate Kinase | 3-Phospho-D-glycerate + ATP <-> 3-Phospho-D-glyceroyl phosphate + ADP | cytosol | 2.7.2.3 | - | -
DPGM: Diphosphoglyceromutase | 3-Phospho-D-glyceroyl phosphate <-> 2,3-bisphosphonato-D-glycerate(5-) + H+ | cytosol | 5.4.2.4 | BN126_RS00160 | -
GAPD_NADP: D-Glyceraldehyde-3-phosphate:NADP+ oxidoreductase(phosphorylating) | Glyceraldehyde 3-phosphate + NADP+ + phosphate <-> 3-Phospho-D-glyceroyl phosphate + H+ + NADPH | cytosol | 1.2.1.13, 1.2.1.59 | BN126_RS03320 or BN126_RS16355 | -
PGM: Phosphoglycerate Mutase | D-Glycerate 2-phosphate <-> 3-Phospho-D-glycerate | cytosol | 5.4.2.1, 5.4.2.11, 5.4.2.12 | (BN126_RS14620 or WP_069682131.1 or BN126_RS15975 or BN126_RS06960 or BN126_RS17095) or BN126_RS08625 | -
FBP: Fructose-Bisphosphatase | D-Fructose 1,6-bisphosphate + H2O -> D-Fructose 6-phosphate + phosphate | cytosol | 3.1.3.11 | BN126_RS04735 | -
PGI: Glucose-6-Phosphate Isomerase | D-Glucose 6-phosphate <-> D-Fructose 6-phosphate | cytosol | 5.3.1.9 | pgi or BN126_RS15350 | -
PGMT2: phosphoglucomutase | beta D-Glucose 1-phosphate <-> beta-D-glucose 6-phosphate | cytosol | 5.4.2.2 | (WP_007901545.1 or BN126_RS01570) or (BN126_RS01570 or WP_007901545.1) | -
PGMT: Phosphoglucomutase | D-Glucose 1-phosphate <-> D-Glucose 6-phosphate | cytosol | 5.4.2.2, 5.4.2.5, 5.4.2.8 | BN126_RS01570 or WP_007901545.1 | -
6PHBG2: Salicin 6 phosphate glucohydrolase | H2O + Salicin 6-phosphate -> 2-(Hydroxymethyl)phenol + beta-D-glucose 6-phosphate | cytosol | 3.2.1.86 | BN126_RS14440 or (CsakCS931_RS19825 or BN126_RS09970 or CsakCS931_RS09640 or BN126_RS11345 or CsakCS931_RS13325 or BN126_RS01055 or WP_007894061.1) or (BN126_RS01055 or CsakCS931_RS13325 or WP_007894061.1 or CsakCS931_RS19825 or BN126_RS11345 or CsakCS931_RS09640 or BN126_RS09970) | -
AB6PGH: Arbutin 6-phosphate glucohydrolase | Arbutin 6-phosphate + H2O -> D-Glucose 6-phosphate + Hydroquinone | cytosol | 3.2.1.86 | CsakCS931_RS19825 or BN126_RS11345 or BN126_RS09970 or CsakCS931_RS09640 or BN126_RS01055 or CsakCS931_RS13325 or WP_007894061.1 | -
AB6PGH2: Arbutin 6-phosphate glucohydrolase | Arbutin 6-phosphate + H2O -> beta-D-glucose 6-phosphate + Hydroquinone | cytosol | 3.2.1.86 | BN126_RS14440 or (WP_007894061.1 or BN126_RS01055 or CsakCS931_RS13325 or BN126_RS11345 or CsakCS931_RS09640 or BN126_RS09970 or CsakCS931_RS19825) or (BN126_RS01055 or CsakCS931_RS13325 or WP_007894061.1 or CsakCS931_RS19825 or BN126_RS11345 or CsakCS931_RS09640 or BN126_RS09970) | -
AHPPM: alpha-D-Hexose 1-phosphate 1,6-phosphomutase | alpha-D-Hexose 1-phosphate <-> alpha-D-Hexose 6-phosphate | cytosol | - | BN126_RS01570 or WP_007901545.1 | -
ALCD2x: alcohol dehydrogenase (ethanol) | Ethanol + NAD+ <-> Acetaldehyde + H+ + NADH | cytosol | 1.1.1.1, 1.1.1.71 | (ahr or CsakCS931_RS06170 or CsakCS931_RS16750 or BN126_RS01690 or BN126_RS15600 or BN126_RS08530 or BN126_RS13230 or BN126_RS14035) or (BN126_RS14035 or BN126_RS01690 or BN126_RS08530 or BN126_RS15600 or BN126_RS13230 or CsakCS931_RS06170 or CsakCS931_RS16750 or ahr) | -
ALDD2x: Aldehyde Dehydrogenase (Acetaldehyde, NAD) | Acetaldehyde + H2O + NAD+ -> Acetate + 2 H+ + NADH | cytosol | 1.2.1.3, 1.2.1.5 | gapA or BN126_RS01685 or WP_007850080.1 | -
THMPPC: Thiamin diphosphate carboxylase | Acetaldehyde + Thiamine diphosphate <-> Hydroxy ethyl Thiamin diphosphate | cytosol | - | (CsakCS931_RS01575 or BN126_RS10725) or (CsakCS931_RS01575 or BN126_RS10725) | -
BGLA1: 6-phospho-beta-glucosidase | 6-Phospho-beta-D-glucosyl-(1,4)-D-glucose + H2O -> D-Glucose 6-phosphate + D-glucose | cytosol | 3.2.1.86 | (CsakCS931_RS19825 or BN126_RS11345 or BN126_RS09970 or CsakCS931_RS09640 or BN126_RS01055 or CsakCS931_RS13325 or WP_007894061.1) or (CsakCS931_RS19825 or BN126_RS09970 or CsakCS931_RS09640 or BN126_RS11345 or CsakCS931_RS13325 or BN126_RS01055 or WP_007894061.1) | -
GALM1r: aldose 1-epimerase (glucose), reversible | beta D-glucose <-> D-glucose | cytosol | 5.1.3.3 | BN126_RS15980 or (BN126_RS15995 or CsakCS931_RS03100) | -
HEX1: Hexokinase (D-Glucose:ATP) | ATP + D-glucose -> ADP + D-Glucose 6-phosphate + H+ | cytosol | 2.7.1.1, 2.7.1.2 | glk or BN126_RS10730 | -
ENO: Enolase | D-Glycerate 2-phosphate <-> H2O + Phosphoenolpyruvate | cytosol | 4.2.1.11 | (eno or BN126_RS09430) or (BN126_RS02210 or WP_007900904.1) | -
PYK: Pyruvate Kinase | ADP + H+ + Phosphoenolpyruvate -> ATP + Pyruvate | cytosol | 2.7.1.40 | BN126_RS02560 or pykF or pyk or BN126_RS18995 | -
LDH_L: L-Lactate Dehydrogenase | L-lactate + NAD+ <-> H+ + NADH + Pyruvate | cytosol | 1.1.1.27 | (BN126_RS11635 or BN126_RS03335 or WP_007900154.1) or (WP_007900154.1 or BN126_RS03335 or BN126_RS11635) | -
PPS: phosphoenolpyruvate synthase | ATP + H2O + Pyruvate -> AMP + 2 H+ + Phosphoenolpyruvate + phosphate | cytosol | 2.7.9.2 | WP_007894082.1 or BN126_RS09940 | -
FRUK: fructose-1-phosphate kinase | ATP + D-Fructose 1-phosphate -> ADP + D-Fructose 1,6-bisphosphate + H+ | cytosol | 2.7.1.56 | ((BN126_RS13795 or fruK) and unknown gene) or (galK or BN126_RS15985) | -
G1PPi: Glucose-1-phosphatase, irreversible | D-Glucose 1-phosphate + H2O -> D-glucose + phosphate | cytosol | - | yihX | -
GLGC: glucose-1-phosphate adenylyltransferase | ATP + D-Glucose 1-phosphate + H+ -> ADP alpha-D-glucoside(2-) + Diphosphate | cytosol | 2.7.7.27 | unknown gene and (WP_007899845.1 or BN126_RS03815) | -
HEXb: ATPD-glucose 6-phosphotransferase | ATP + beta D-glucose -> ADP + beta-D-glucose 6-phosphate + H+ | cytosol | 2.7.1.1 | BN126_RS10730 or glk | -
PDHc: pyruvate dehydrogenase (dihydrolipoamide dehydrogenase) | dihydrolipoamide + NAD+ -> H+ + lipoamide + NADH | cytosol | 1.8.1.4 | BN126_RS07570 | -
PEHL: 3-Phospho-D-erythronate hydro-lyase | 3-Phospho-D-erythronate <-> H2O + Phosphoenol-4-deoxy-3-tetrulosonate | cytosol | - | WP_007900904.1 or BN126_RS02210 | -
PEPCK: Phosphoenolpyruvate Carboxykinase (GTP) | GTP + Oxaloacetate -> CO2 + GDP + Phosphoenolpyruvate | cytosol | 4.1.1.32 | WP_007894826.1 or BN126_RS08915 | -
PFK_2: Phosphofructokinase | ATP + D-Tagatose 6-phosphate -> ADP + H+ + D-Tagatose 1,6-biphosphate | cytosol | 2.7.1.11 | ((BN126_RS13795 or fruK) and unknown gene) or BN126_RS08575 or BN126_RS20015 or WP_032975908.1 or (galK or BN126_RS15985) | -
r0392: D-Glyceraldehyde:NAD+ Oxidoreductase Ec:1.2.1.3 | D-Glyceraldehyde + H2O + NAD+ <-> D-glycerate + 2 H+ + NADH | cytosol | 1.2.1.3 | BN126_RS01685 or WP_007850080.1 or gapA | -

Genes: BN126_RS11345, CsakCS931_RS09640, BN126_RS09970, CsakCS931_RS19825, WP_007894061.1, BN126_RS01055, CsakCS931_RS13325, BN126_RS14440, BN126_RS05655, BN126_RS01570, WP_007901545.1, ahr, CsakCS931_RS06170, CsakCS931_RS16750, BN126_RS01690, BN126_RS15600, BN126_RS08530, BN126_RS13230, BN126_RS14035, gapA, BN126_RS01685, WP_007850080.1, BN126_RS00160, eno, BN126_RS09430, BN126_RS02210, WP_007900904.1, BN126_RS11270, BN126_RS00015, BN126_RS04735, BN126_RS13795, fruK, galK, BN126_RS15985, yihX, BN126_RS15350, pgi, BN126_RS15980, BN126_RS15995, CsakCS931_RS03100, BN126_RS10220, BN126_RS16710, BN126_RS03320, BN126_RS16355, WP_007899845.1, BN126_RS03815, glk, BN126_RS10730, BN126_RS11635, BN126_RS03335, WP_007900154.1, BN126_RS07570, WP_007894826.1, BN126_RS08915, BN126_RS10065, BN126_RS08575, BN126_RS20015, WP_032975908.1, BN126_RS14620, WP_069682131.1, BN126_RS15975, BN126_RS06960, BN126_RS17095, BN126_RS08625, WP_007894082.1, BN126_RS09940, BN126_RS02560, pykF, pyk, BN126_RS18995, CsakCS931_RS01575, BN126_RS10725, BN126_RS04755